One subsystem of SRR22360846_bin.1 (ParkinsonLab/Chicken_microbiome), a genome-scale metabolic model of an organism or community that the file does not name: 5 reactions and 2 genes.

reaction | equation | compartment | EC | gene rule | PMID
murein D,D-carboxypeptidase (murein5p5p) (periplasm) | H2O + two linked disacharide pentapeptide murein units (uncrosslinked, middle of chain) <-> D-Alanine + two linked disacharide pentapeptide and tetrapeptide murein units (uncrosslinked, middle of chain) | cytosol | 3.4.16.4 | k141_56562_4623_6296 or k141_9540_38825_36996 | -
murein D,D-carboxypeptidase (murein5px4p) (periplasm) | D-Alanine + two disacharide linked murein units, tetrapeptide corsslinked tetrapeptide (A2pm->D-ala) (middle of chain) -> H2O + two disacharide linked murein units, pentapeptide crosslinked tetrapeptide (A2pm->D-ala) (middle of chain) | cytosol | 3.4.16.4 | k141_56562_4623_6296 or k141_9540_38825_36996 | -
murein D,D-carboxypeptidase (murein5px4px4p) (periplasm) | D-Alanine + three disacharide linked murein units (tetrapeptide crosslinked tetrapeptide (A2pm->D-ala) & tetrapeptide corsslinked tetrapeptide (A2pm->D-ala)) (middle of chain) -> H2O + three disacharide linked murein units (pentapeptide crosslinked tetrapeptide (A2pm->D-ala) tetrapeptide corsslinked tetrapeptide (A2pm->D-ala)) (middle of chain) | cytosol | 3.4.16.4 | k141_56562_4623_6296 or k141_9540_38825_36996 | -
murein D,D-carboxypeptidase (murein5p4p) (periplasm) | H2O + two linked disacharide pentapeptide and tetrapeptide murein units (uncrosslinked, middle of chain) <-> D-Alanine + two linked disacharide tetrapeptide murein units (uncrosslinked, middle of chain) | cytosol | 3.4.16.4 | k141_56562_4623_6296 or k141_9540_38825_36996 | -
murein D,D-carboxypeptidase (murein5p3p) (periplasm) | H2O + two linked disacharide pentapeptide and tripeptide murein units (uncrosslinked, middle of chain) <-> D-Alanine + two linked disacharide tetrapeptide and tripeptide murein units (uncrosslinked, middle of chain) | cytosol | 3.4.16.4 | k141_56562_4623_6296 or k141_9540_38825_36996 | -

Subsystem: peptidoglycan maturation (meso-diaminopimelate containing)